D-Alanine metabolism in Clostridium tetani (strain Massachusetts / E88)
Subsystem of Path2Models BMID000000140941, a genome-scale metabolic model of Clostridium tetani (strain Massachusetts / E88). It holds 2 reactions and 6 genes.
The model assigns no subsystems; reactions are grouped by the KEGG pathway of their KEGG reaction, so a group may be only a fragment of its pathway. Arrows are two-way because the pipeline did not curate directions.

reaction | equation | compartment | EC | gene rule | PMID
MNXR614_i: D-alanine:D-alanine ligase (ADP-forming) | H(+) + D-alanyl-D-alanine + ADP + phosphate ⇌ 2 D-alanine zwitterion + ATP | intracellular | 6.3.2.4 | CTC_RS01445 or CTC_RS03400 or MetaCyc_GJAM_249_MONOMER or MetaCyc_GJAM_614_MONOMER | -
MNXR626_i: alanine racemase | D-alanine zwitterion ⇌ L-alanine zwitterion | intracellular | 5.1.1.1 | alr or MetaCyc_GJAM_2321_MONOMER | -

Genes: CTC_RS01445, CTC_RS03400, MetaCyc_GJAM_249_MONOMER, MetaCyc_GJAM_614_MONOMER, alr, MetaCyc_GJAM_2321_MONOMER